Pathway: Novobiocin biosynthesis - Bacillus subtilis subsp. subtilis OH 131.1
KEGG pathway bsus00401
Organism: Bacillus subtilis subsp. subtilis OH 131.1 (Prokaryotes > Bacteria > Bacilli > Bacillus)
Derived from the reference map by orthology, which does not show that the pathway is active here.
Class: Metabolism > Biosynthesis of other secondary metabolites

Reactions
- L-Tyrosine <=> 3-(4-Hydroxyphenyl)pyruvate. L-Tyrosine + 2-Oxoglutarate <=> 3-(4-Hydroxyphenyl)pyruvate + L-Glutamate (R00734, EC 2.6.1.1, 2.6.1.9). Catalysed by aspartate aminotransferase: Q433_12195; histidinol-phosphate aminotransferase: Q433_12325; aspartate aminotransferase: Q433_05420.
- Prephenate => 3-(4-Hydroxyphenyl)pyruvate. Prephenate + NAD+ <=> 3-(4-Hydroxyphenyl)pyruvate + CO2 + NADH + H+ (R01728, EC 1.3.1.12). Catalysed by prephenate dehydrogenase: Q433_12320.
